Drug metabolism - cytochrome P450 in an organism or community that the file does not name
Subsystem of Bordetella_SEED_model (YongNie-PKU/GSMM-models), a genome-scale metabolic model of an organism or community that the file does not name. It holds 4 reactions and 11 genes.
The model file names no subsystems; reactions are grouped by the subsystem or pathway that their identifiers have in BiGG, VMH, KEGG or MetaCyc, so a group may be only a fragment of its pathway.

1. 4 glutathionyl cyclophosphamide hydrolase (rxn11808_c0), EC 2.5.1.18
   GSH + Aldophosphamide <-> H2O + 4-Glutathionyl cyclophosphamide  (cytosol_0)
   Genes: ASC66918.1

2. 4-hydroxy-5-phenyltetrahydro-1,3-oxazin-2-one:NAD+ oxidoreductase (rxn11838_c0), EC 1.1.1.1
   NAD + 4-Hydroxy-5-phenyltetrahydro-1,3-oxazin-2-one <-> NADH + H+ + 5-Phenyl-1,3-oxazinane-2,4-dione  (cytosol_0)
   Genes: ASC64726.1 or ASC68410.1 or ASC68943.1 or ASC66496.1 or ASC67304.1 or ASC67587.1 or ASC67661.1 or ASC63459.1 or ASC67116.1 or ASC66120.1

3. alcophosphamide:NAD+ oxidoreductase (rxn11809_c0), EC 1.1.1.1
   NADH + H+ + Aldophosphamide <-> NAD + Alcophosphamide  (cytosol_0)
   Genes: ASC64726.1 or ASC68943.1 or ASC68410.1 or ASC66496.1 or ASC67587.1 or ASC67304.1 or ASC67661.1 or ASC63459.1 or ASC67116.1 or ASC66120.1

4. 2-phenyl-1,3-propanediol monocarbamate:NAD+ oxidoreductase (rxn11834_c0), EC 1.1.1.1
   NAD + 2-Phenyl-1,3-propanediol monocarbamate <-> NADH + H+ + 3-Carbamoyl-2-phenylpropionaldehyde  (cytosol_0)
   Genes: ASC64726.1 or ASC68410.1 or ASC68943.1 or ASC67587.1 or ASC67304.1 or ASC66496.1 or ASC63459.1 or ASC67661.1 or ASC66120.1 or ASC67116.1